model (mjenior/Klebsiella_2021): Inorganic Ion Transport and Metabolism
Organism: Klebsiella pneumoniae subsp. pneumoniae MGH 78578
3 reactions and 3 genes.
The model file names no subsystems; reactions are grouped by the subsystem or pathway that their identifiers have in BiGG, VMH, KEGG or MetaCyc, so a group may be only a fragment of its pathway.

1. Ammonia reversible transport (periplasm) (NH4tpp)
   Ammonium [cytosol] -> Ammonium [periplasm]
   Genes: amtB

2. O2 transport via diffusion (periplasm) (O2tpp)
   O2 [periplasm] -> O2 [cytosol]
   Genes: KPN_SPONT

3. Phosphate reversible transport via symport (periplasm) (PIt2rpp)
   H+ [periplasm] + Phosphate [periplasm] -> H+ [cytosol] + Phosphate [cytosol]
   Genes: pitA

Genes: amtB, KPN_SPONT, pitA